AGORA2 Enterococcus faecalis B56765, a genome-scale metabolic model of Enterococcus faecalis B56765: subsystems with one or two reactions

1. 4-oxalocrotonate tautomerase, EC 5.3.2.6
   2-Hydroxymuconate <=> 4-Oxalocrotonate  (cytosol)
   Genes: Q97_RS04480
Subsystem: Benzoate degradation

1. 4-Nitrophenyl phosphate phosphohydrolase, EC 3.1.3.1, 3.1.3.2, 3.1.3.41
   4-nitrophenyl phosphate(2-) + H2O => H+ + phosphate + 4-Hydroxynitrobenzene, p-Nitrophenol  (cytosol)
   Genes: Q97_RS18395
Subsystem: Aminobenzoate degradation

1. L-ascorbate 6-phosphate lactonase, EC 3.1.1.-
   L-ascorbate-6-phosphate + H2O => 3-keto-L-gulonate-6-phosphate + H+  (cytosol)
   Genes: Q97_RS12470
Subsystem: Ascorbate and aldarate metabolism

1. Aspartate 1-Decarboxylase, EC 4.1.1.11, 4.1.1.15
   L-aspartate + H+ => beta-alanine + CO2  (cytosol)
   Genes: 1151188.3.937.peg
Subsystem: Beta-alanine metabolism

1. biotin-carboxyl-carrier-protein:carbon-dioxide ligase (ADP-forming)
   Holocarboxylase (biotin covalent bound to Lys residue of apoC) + ATP + Bicarbonate => ADP + Carboxybiotin-carboxyl-carrier protein + H+ + phosphate  (cytosol)
   Genes: Q97_RS04385 and Q97_RS04395 and unknown gene and Q97_RS17235
Subsystem: Biotin metabolism

1. Glucose-1-Phosphate Thymidylyltransferase, EC 2.7.7.24
   dTTP + D-Glucose 1-phosphate + H+ => dTDP-glucose(2-) + Diphosphate  (cytosol)
   Genes: Q97_RS07720
2. DTDPglucose 4, 6-Dehydratase, EC 4.2.1.46
   dTDP-glucose(2-) => dTDP-4-dehydro-6-deoxy-alpha-D-glucose(2-) + H2O  (cytosol)
   Genes: Q97_RS07730
Subsystem: Nucleotide sugar metabolism

1. B-galactosidase (Lactulose)
   H2O + Lactulose => D-Fructose + D-Galactose  (cytosol)
   Genes: 1151188.3.2200_15.peg or 1151188.3.943_15.peg
Subsystem: Heparan sulfate degradation

1. glutamyl-tRNA reductase, EC 1.2.1.70
   L-Glutamyl-tRNA(Glu) + H+ + NADPH => L-Glutamate 1-semialdehyde + NADP+ + tRNA (Glu)  (cytosol)
2. Glutamyl-tRNA synthetase, EC 6.1.1.17
   ATP + L-glutamate + tRNA (Glu) => AMP + L-Glutamyl-tRNA(Glu) + Diphosphate  (cytosol)
   Genes: Q97_RS19525
Subsystem: tRNA Charging

1. GTP Cyclohydrolase I, EC 3.5.4.16
   GTP + H2O => 7,8-dihydroneopterin 3-triphosphate(4-) + Formate + H+  (cytosol)
   Genes: 1151188.3.2518_1.peg
Subsystem: Tetrahydrobiopterin metabolism

1. Carboxylic Acid Dissociation, EC 4.2.1.1
   CO2 + H2O <=> H+ + Bicarbonate  (cytosol)
Subsystem: Miscellaneous

1. Cystathionine Gamma-Lyase, EC 4.4.1.1
   H2O + selenomethionine <=> 2-Oxobutanoate + Methaneselenol + Ammonium  (cytosol)
   Genes: 1151188.3.1717.peg
2. Selenophosphate Synthase, EC 2.7.9.3
   ATP + H2O + Selenide => AMP + phosphate + Selenophosphate  (cytosol)
   Genes: Q97_RS06170
Subsystem: Selenoamino acid metabolism

1. isochorismatase, EC 3.3.2.1
   H2O + Isochorismate => 2,3-Dihydro-2,3-dihydroxybenzoate + Pyruvate  (cytosol)
   Genes: Q97_RS17860
Subsystem: Biosynthesis of siderophore group nonribosomal peptides

1. Oxaloacetate Decarboxylase, EC 1.1.1.38, 1.1.1.40, 4.1.1.-, 4.1.1.3
   H+ + Oxaloacetate => CO2 + Pyruvate  (cytosol)
   Genes: Q97_RS19240 or Q97_RS19280 or Q97_RS19275 or Q97_RS19235
2. ATP:(R)-Glycerate 3-Phosphotransferase Ec:2.7.1.31
   ATP + D-glycerate => 3-Phospho-D-glycerate + ADP + H+  (cytosol)
   Genes: Q97_RS05790
Subsystem: Unassigned

1. Inorganic Diphosphatase, EC 3.6.1.1
   H2O + Diphosphate => H+ + 2 phosphate  (cytosol)
   Genes: Q97_RS10095
Subsystem: Oxidative phosphorylation

1. RE1944, EC 2.3.1.65
   ATP + Lipoate <=> lipoyl-AMP(1-) + Diphosphate  (cytosol)
   Genes: Q97_RS05085 or Q97_RS14720
Subsystem: Lipoate metabolism

1. dTDP-4-dehydrorhamnose reductase, reversible, EC 1.1.1.133
   dTDP-4-dehydro-6-deoxy-L-mannose(2-) + H+ + NADPH <=> dTDP-L-rhamnose + NADP+  (cytosol)
   Genes: Q97_RS07735
Subsystem: Lipopolysaccharide biosynthesis

1. Peptide-methionine thioredoxin-disulfide S-oxidoreductase
   H2O + Peptide-L-methionine + Oxidized thioredoxin <=> Peptide-L-methionine (R)-S-oxide + Reduced thioredoxin  (cytosol)
   Genes: Q97_RS17565
Subsystem: Others

1. Thioredoxin reductase (EC 1.8.1.9)
   H+ + NADPH + Oxidized thioredoxin <=> NADP+ + Reduced thioredoxin  (cytosol)
   Genes: Q97_RS11470 or Q97_RS18970
Subsystem: Sulfur metabolism